Neisseria meningitidis MC58 SEED model (ModelSEED/ProjectNotebooks): genome-scale metabolic model of Neisseria meningitidis MC58
File Neisseria meningitidis MC58.xml in the GitHub repository ModelSEED/ProjectNotebooks.

The model has 983 reactions, 944 metabolites and 564 genes. Metabolites by compartment: cytosol 865, extracellular 79.

Subsystems (reactions, genes):
- Reactions with no subsystem: 530, 277
- Exchange and demand reactions: 40, 0
- Fatty Acid Biosynthesis FASII: 33, 13
- pyrimidine conversions: 20, 9
- Folate Biosynthesis: 18, 11
- Purine conversions: 16, 9
- Methionine Biosynthesis: 15, 11
- KDO2-Lipid A biosynthesis: 13, 13
- TCA Cycle: 13, 13
- Branched-Chain Amino Acid Biosynthesis: 13, 10
- Heme and Siroheme Biosynthesis: 12, 10
- De Novo Purine Biosynthesis: 11, 11
- Coenzyme A Biosynthesis: 10, 8
- Histidine Biosynthesis: 9, 10
- NAD and NADP cofactor biosynthesis global: 9, 9
- Tryptophan synthesis: 9, 8
- Mevalonate Branch of Isoprenoid Biosynthesis: 9, 7
- Arginine Biosynthesis: 8, 8
- Riboflavin, FMN and FAD metabolism: 8, 6
- Formaldehyde assimilation: Ribulose monophosphate pathway: 8, 8
- Ubiquinone Biosynthesis: 7, 8
- Common Pathway For Synthesis of Aromatic Compounds (DAHP synthase to chorismate): 7, 9
- Lysine Biosynthesis DAP Pathway: 7, 7
- Sialic Acid Metabolism: 6, 5
- Glycolysis and Gluconeogenesis: 6, 6
- Glutamine, Glutamate, Aspartate and Asparagine Biosynthesis: 6, 6
- Pyridoxin (Vitamin B6) Biosynthesis: 6, 5
- Thiamin biosynthesis: 6, 5
- Pentose phosphate pathway: 5, 5
- Inorganic Sulfur Assimilation: 5, 12
- Proline Synthesis: 5, 4
- LOS core oligosaccharide biosynthesis: 5, 4
- Phenylalanine and Tyrosine Branches from Chorismate: 5, 3
- dTDP-rhamnose synthesis: 4, 9
- Methylcitrate cycle: 4, 4
- Threonine and Homoserine Biosynthesis: 4, 4
- Biotin biosynthesis: 4, 4
- MLST: 4, 3
- Fermentations: Mixed acid: 3, 4
- Pyruvate metabolism II: acetyl-CoA, acetogenesis from pyruvate: 3, 4
- Alanine biosynthesis: 3, 3
- Polyamine Metabolism: 3, 3
- Isoprenoid Biosynthesis: 3, 2
- Pyruvate metabolism I: anaplerotic reactions, PEP: 3, 3
- Glycine cleavage system: 3, 4
- Methylglyoxal Metabolism: 3, 3
- Sucrose Metabolism: 3, 2
- Proline, 4-hydroxyproline uptake and utilization: 3, 1
- Inositol catabolism: 2, 1
- Acetoin, butanediol metabolism: 2, 1
- Isoleucine degradation: 2, 2
- Pterin biosynthesis: 2, 1
- Carotenoids: 2, 2
- Maltose and Maltodextrin Utilization: 2, 2
- Serine Biosynthesis: 2, 2
- Protection from Reactive Oxygen Species: 2, 2
- Glycerolipid and Glycerophospholipid Metabolism in Bacteria: 2, 2
- Glycerol and Glycerol-3-phosphate Uptake and Utilization: 2, 1
- Respiratory dehydrogenases 1: 2, 2
- Butanol Biosynthesis: 1, 1
- CMP-N-acetylneuraminate Biosynthesis: 1, 1
- Teichoic and lipoteichoic acids biosynthesis: 1, 1
- Pyruvate Alanine Serine Interconversions: 1, 1
- n-Phenylalkanoic acid degradation: 1, 2
- Methicillin resistance in Staphylococci: 1, 1
- D-ribose utilization: 1, 1
- Fermentations: Lactate: 1, 1
- Lactose and Galactose Uptake and Utilization: 1, 1
- Arginine and Ornithine Degradation: 1, 1
- Trehalose Biosynthesis: 1, 1
- Nudix proteins (nucleoside triphosphate hydrolases): 1, 1
- Threonine anaerobic catabolism gene cluster: 1, 2
- Di-Inositol-Phosphate biosynthesis: 1, 1
- Leucine Degradation and HMG-CoA Metabolism: 1, 1
- Phenylalanine synthesis: 1, 1
- D-gluconate and ketogluconates metabolism: 1, 1
- One-carbon metabolism by tetrahydropterines: 1, 1
- Glutathione synthesis: 1, 1
- Mannose Metabolism: 1, 1
- Calvin-Benson cycle: 1, 1
- Propanediol utilization: 1, 1
- Menaquinone and Phylloquinone Biosynthesis: 1, 1
- tRNA processing: 1, 7
- Succinate dehydrogenase: 1, 4
- Glu-tRNA(Gln) transamidation: 1, 1
- Glycolate, glyoxylate interconversions: 1, 2
- Glyoxylate bypass: 1, 1
- Entner-Doudoroff Pathway: 1, 1
- Terminal cytochrome C oxidases: 1, 3
- Chorismate Synthesis: 1, 2

Biomass reaction Biomass: 40 H2O + 40 ATP + 3.5966e-06 NAD + 3.21316e-06 NADP + 3.11643e-06 CoA + 1.35281e-05 PPi + 3.04081e-06 FAD + 9.67867e-06 Pyridoxal phosphate + 5.9673e-06 S-Adenosyl-L-methionine + 6.88137e-06 AMP + 4.329e-05 Mn2+ + 5.39898e-06 GDP + 3.663e-05 Zn2+ + 4.57875e-06 GTP + 7.39426e-06 CMP + 2.48016e-05 Sulfate + 4.96032e-06 CTP + 5.62873e-06 TPP + 3.77929e-05 Cu2+ + 5.95238e-05 Ca2+ + 5.37461e-06 Tetrahydrofolate + 5.93754e-06 CDP + 6.80272e-05 Cl- + 6.57722e-06 GMP + 4.03551e-05 Co2+ + 1.50789e-06 Calomide + 5.0551e-06 10-Formyltetrahydrofolate + 6.10501e-05 K+ + 6.33232e-06 Riboflavin + 9.92063e-05 Mg + 1.60875e-05 Spermidine + 5.20996e-06 5-Methyltetrahydrofolate + 6.76407e-05 Bactoprenyl diphosphate + 4.2517e-05 Fe2+ + 4.2517e-05 fe3 + 0.025 DNA + 0.05 mRNA + 0.5 Protein + 6.66933e-06 ACP + 3.39167e-06 2-Demethylmenaquinone 8 + 1.49844e-05 core oligosaccharide lipid A + 3.32535e-06 Menaquinone 8 + 1.11557e-05 phosphatidylethanolamine dioctadecanoyl + 1.0725e-05 Phosphatidylglycerol dioctadecanoyl + 3.27955e-06 Ubiquinone-8 + 3.15338e-05 Peptidoglycan polymer (n subunits) + 1.15902e-05 Diisoheptadecanoylphosphatidylethanolamine + 1.15902e-05 Dianteisoheptadecanoylphosphatidylethanolamine + 1.11259e-05 Diisoheptadecanoylphosphatidylglycerol + 1.11259e-05 Dianteisoheptadecanoylphosphatidylglycerol + 5.69995e-06 Stearoylcardiolipin (B. subtilis) + 5.92698e-06 Isoheptadecanoylcardiolipin (B. subtilis) + 5.92698e-06 Anteisoheptadecanoylcardiolipin (B. subtilis) => 40 ADP + 40 Phosphate + 40 H+ + 1.50789e-06 Dimethylbenzimidazole + 1.50789e-06 Cobinamide + Biomass + 6.66933e-06 apo-ACP + 3.15338e-05 Peptidoglycan polymer (n-1 subunits)